TETRAHYDROBIOPTERIN METABOLISM in Anaerobutyricum hallii DSM 3353
Subsystem of Eubacterium hallii DSM 3353 (danielan49378-dotcom/spatial-dfba-microbiome), a genome-scale metabolic model of Anaerobutyricum hallii DSM 3353. It holds 3 reactions and 1 gene.
The model file names no subsystems; reactions are grouped by the subsystem or pathway that their identifiers have in BiGG, VMH, KEGG or MetaCyc, so a group may be only a fragment of its pathway.

reaction | equation | compartment | EC | gene rule | PMID
GTP 7, 8-8, 9-Dihydrolase | GTP + H2O → Formamidopyrimidine nucleoside triphosphate | cytosol | 3.5.4.16 | 411469.3.peg.95 | -
2-Amino-4-Hydroxy-6- (Erythro-1, 2, 3-Trihydroxypropyl) Dihydropteridine Triphosphate 7, 8-8, 9-Dihydrolase | 7,8-dihydroneopterin 3-triphosphate(4-) + H2O → 2,5-Diamino-6-(5-triphosphoryl-3,4-trihydroxy-2-oxopentyl)- amino-4-oxopyrimidine | cytosol | 3.5.4.16 | 411469.3.peg.95 | -
GTP 7, 8-8, 9-Dihydrolase | 2,5-Diaminopyrimidine nucleoside triphosphate → 2,5-Diamino-6-(5-triphosphoryl-3,4-trihydroxy-2-oxopentyl)- amino-4-oxopyrimidine | cytosol | 3.5.4.16 | 411469.3.peg.95 | -